Model Exported from COBRA Toolbox (hongzhonglu/yeast_GEM_multi_omics_analysis): Pantothenate and coa biosynthesis
Organism: Saccharomyces cerevisiae S288C
10 reactions and 10 genes.

reaction | equation | compartment | EC | gene rule | PMID
r_0019: 2-dehydropantoate 2-reductase | 2-dehydropantoate + H+ + NADPH => (R)-pantoate + NADP(+) | cytoplasm | - | PAN5 [YHR063C] | -
r_0843: pantothenate synthase | (R)-pantoate + ATP + beta-alanine => (R)-pantothenate + AMP + diphosphate + H+ | cytoplasm | - | PAN6 [YIL145C] | -
r_0842: pantothenate kinase | (R)-pantothenate + ATP => (R)-4'-phosphopantothenic acid + ADP + H+ | cytoplasm | - | CAB1 [YDR531W] | -
r_0905: phosphopantothenate-cysteine ligase | (R)-4'-phosphopantothenic acid + CTP + L-cysteine => CMP + diphosphate + H+ + N-[(R)-4-phosphonopantothenoyl]-L-cysteine | cytoplasm | - | CAB2 [YIL083C] | -
r_0906: phosphopantothenoylcysteine decarboxylase | H+ + N-[(R)-4-phosphonopantothenoyl]-L-cysteine => CO2 + pantetheine 4'-phosphate | cytoplasm | - | CAB3 [YKL088W] and SIS2 [YKR072C] and VHS3 [YOR054C] | -
r_0841: pantetheine-phosphate adenylyltransferase | ATP + H+ + pantetheine 4'-phosphate => 3'-dephospho-CoA + diphosphate | cytoplasm | - | CAB4 [YGR277C] | -
r_1736: dephospho-CoA kinase | 3'-dephospho-CoA + ATP => ADP + CoA + H+ | cytoplasm | - | CAB5 [YDR196C] | -
r_0063: 3-methyl-2-oxobutanoate hydroxymethyltransferase | 3-methyl-2-oxobutanoate + 5,10-methylenetetrahydrofolate + H2O => 2-dehydropantoate + THF | cytoplasm | - | ECM31 [YBR176W] | -
r_1997: panthetheine-phosphate adenylyltransferase | ATP + H+ + pantetheine 4'-phosphate => 3'-dephospho-CoA + diphosphate | cytoplasm | - | - | -
r_0334: dephospho-CoA kinase | 3'-dephospho-CoA + ATP => ADP + CoA + H+ | cytoplasm | - | CAB5 [YDR196C] | -